EMBL GEMs Lactobacillus reuteri DSM 20016: Alternate Carbon Metabolism
Organism: Lactobacillus reuteri DSM 20016
57 reactions and 44 genes.
The model file names no subsystems; reactions are grouped by the subsystem or pathway that their identifiers have in BiGG, VMH, KEGG or MetaCyc, so a group may be only a fragment of its pathway.

reaction | equation | compartment | EC | gene rule | PMID
2hh24dd hydratase | H2O + 2-Hydroxyhepta-2-4-dienedioate → 2,4-Dihydroxyhept-2-enedioate | cytosol | - | WP_003667252.1 or WP_012390489.1 | -
2,4-dihydroxyhept-2-ene-1,7-dioic acid aldolase | 2,4-Dihydroxyhept-2-enedioate → Pyruvate + Succinic semialdehyde | cytosol | 4.1.2.52 | - | -
Adenosine hydrolase | Adenosine + H2O → Adenine + D-Ribose | cytosol | 3.2.2.8 | WP_003669659.1 | -
Ribokinase | ATP + D-Ribose → ADP + H+ + Alpha-D-Ribose 5-phosphate | cytosol | 2.7.1.15 | WP_011953404.1 | -
Phosphopentomutase | Alpha-D-Ribose 1-phosphate ⇌ Alpha-D-Ribose 5-phosphate | cytosol | 5.4.2, 5.4.2.2, 5.4.2.7 | WP_003669679.1 | -
Ribose 5-phosphate phosphatase | H2O + Alpha-D-Ribose 5-phosphate → Phosphate + D-Ribose | cytosol | - | WP_003667649.1 or WP_003667786.1 | -
N-acetyl-D-mannosamine kinase | N-Acetyl-D-mannosamine + ATP → N-Acetyl-D-mannosamine 6-phosphate + ADP + H+ | cytosol | 2.7.1.60 | WP_003666394.1 | -
N-acetylmannosamine 6-phosphate epimerase | N-Acetyl-D-mannosamine 6-phosphate ⇌ N-Acetyl-D-glucosamine 6-phosphate | cytosol | 5.1.3.9 | - | -
N-acetylglucosamine-6-phosphate deacetylase | N-Acetyl-D-glucosamine 6-phosphate + H2O → Acetate + D-Glucosamine 6-phosphate | cytosol | 3.5.1.25 | WP_003669467.1 | -
Glucosamine-6-phosphate deaminase | D-Glucosamine 6-phosphate + H2O → D-Fructose 6-phosphate + Ammonium | cytosol | 3.5.99.6 | WP_003667082.1 | -
D-fructose 6-phosphate phosphatase | D-Fructose 6-phosphate + H2O → D-Fructose + Phosphate | cytosol | - | WP_003667649.1 or WP_003667786.1 | -
Hexokinase (D-fructose:ATP) | ATP + D-Fructose → ADP + D-Fructose 6-phosphate + H+ | cytosol | 2.7.1.4 | - | -
Mannose-6-phosphate isomerase | D-Mannose 6-phosphate ⇌ D-Fructose 6-phosphate | cytosol | 5.3.1.8 | WP_003668941.1 | -
L-fucose isomerase | D Arabinose ⇌ D-Ribulose | cytosol | 5.3.1.3 | WP_003667622.1 | -
L-arabinose isomerase | L-Arabinose ⇌ L-Ribulose | cytosol | 5.3.1.4 | WP_003667573.1 | -
L-ribulokinase (L-ribulose) | ATP + L-Ribulose → ADP + H+ + L-Ribulose 5-phosphate | cytosol | 2.7.1.16 | WP_003667572.1 | -
L-ribulose-phosphate 4-epimerase | L-Ribulose 5-phosphate ⇌ D-Xylulose 5-phosphate | cytosol | 5.1.3.4 | WP_003666594.1 | -
Arginine deiminase | L-Arginine + H2O → L-Citrulline + Ammonium | cytosol | 3.5.3.6 | WP_003667540.1 | -
Cytidine hydrolase | Cytidine + H2O → Cytosine + D-Ribose | cytosol | 3.2.2.8 | WP_003667955.1 or WP_003669060.1 or WP_003669659.1 | -
Deoxyribokinase | ATP + Deoxyribose → 2-Deoxy-D-ribose 5-phosphate + ADP + H+ | cytosol | 2.7.1.15 | WP_011953404.1 | -
Deoxyribose-phosphate aldolase | 2-Deoxy-D-ribose 5-phosphate → Acetaldehyde + Glyceraldehyde 3-phosphate | cytosol | 4.1.2.4 | WP_011953367.1 | -
Phosphopentomutase 2 (deoxyribose) | 2-Deoxy-D-ribose 1-phosphate ⇌ 2-Deoxy-D-ribose 5-phosphate | cytosol | 5.4.2.7 | WP_003669679.1 | -
Beta-fructofuranosidase | H2O + Sucrose 6-phosphate → D-Fructose + D-Glucose 6-phosphate | cytosol | 3.2.1.26 | WP_003669116.1 | -
Phosphoglucomutase | D-Glucose 1-phosphate ⇌ D-Glucose 6-phosphate | cytosol | 5.4.2.5 | WP_003667497.1 | -
Alpha,alpha-trehalose-phosphate synthase (UDP-forming) | D-Glucose 6-phosphate + UDPglucose → H+ + Alpha,alpha'-Trehalose 6-phosphate + UDP | cytosol | 2.4.1.15 | - | -
Trehalose-6-phosphate hydrolase | H2O + Alpha,alpha'-Trehalose 6-phosphate → D-Glucose 6-phosphate + D-Glucose | cytosol | 3.2.1.93 | WP_003669620.1 | -
Fructose-1-phosphate kinase | ATP + D-Fructose 1-phosphate → ADP + D-Fructose 1,6-bisphosphate + H+ | cytosol | 2.7.1.56 | - | -
A-galactosidase (melibiose) | H2O + Melibiose → D-Galactose + D-Glucose | cytosol | 3.2.1.22 | WP_003667683.1 or WP_003667896.1 or WP_003668994.1 | -
Galactokinase | ATP + D-Galactose ⇌ ADP + Alpha-D-Galactose 1-phosphate + H+ | cytosol | 2.7.1.6 | WP_011953582.1 | -
Glycolate oxidase | 2-Demethylmenaquinone 8 + Glycolate → 2-Demethylmenaquinol 8 + Glyoxylate | cytosol | - | - | -
Gluconokinase | ATP + D-Gluconate → 6-Phospho-D-gluconate + ADP + H+ | cytosol | 2.7.1.12 | WP_003667982.1 | -
Glucuronate isomerase (D-glucuronate) | D-Glucuronate ⇌ D-Fructuronate | cytosol | 5.3.1.12 | - | -
B-galactosidase | H2O + Lactose → D-Galactose + D-Glucose | cytosol | 3.2.1.23 | WP_003666991.1 or WP_003667314.1 | -
Maltodextrin glucosidase (maltoheptaose) | H2O + Maltoheptaose → D-Glucose + Maltohexaose | cytosol | 3.2.1.20 | WP_003667683.1 or WP_003668994.1 or WP_003669620.1 | -
Maltodextrin glucosidase (maltohexaose) | H2O + Maltohexaose → D-Glucose + Maltopentaose | cytosol | 3.2.1.20 | WP_003667683.1 or WP_003668994.1 or WP_003669620.1 | -
Maltodextrin glucosidase (maltopentaose) | H2O + Maltopentaose → D-Glucose + Maltotetraose | cytosol | 3.2.1.74 | WP_003667683.1 or WP_003668994.1 or WP_003669620.1 | -
Maltodextrin glucosidase (maltotetraose) | H2O + Maltotetraose → D-Glucose + Maltotriose | cytosol | - | WP_003667683.1 or WP_003668994.1 or WP_003669620.1 | -
Maltodextrin glucosidase (maltotriose) | H2O + Maltotriose → D-Glucose + Maltose | cytosol | 3.2.1.20 | WP_003667683.1 or WP_003668994.1 or WP_003669620.1 | -
2-oxopent-4-enoate hydratase | H2O + 2-Oxopent-4-enoate → 4-Hydroxy-2-oxopentanoate | cytosol | 4.2.1.80 | WP_003667252.1 or WP_003669421.1 | -
4-hydroxy-2-oxopentanoate aldolase | 4-Hydroxy-2-oxopentanoate → Acetaldehyde + Pyruvate | cytosol | 4.1.3.39 | - | -
Phosphomannomutase | D-Mannose 1-phosphate ⇌ D-Mannose 6-phosphate | cytosol | 5.4.2.8 | WP_003667456.1 | -
Mannose 6-phosphate phosphatase | H2O + D-Mannose 6-phosphate → D-Mannose + Phosphate | cytosol | - | WP_003667649.1 or WP_003667665.1 or WP_003667786.1 | -
Pyruvate synthase | 2-Oxobutanoate + CoA + Ferredoxin (oxidized form 4:2) ⇌ CO2 + H+ + Propanoyl-CoA + Ferredoxin (reduced form 4:2) | cytosol | - | - | -
Phosphate acetyltransferase | Phosphate + Propanoyl-CoA → CoA + Propanoyl phosphate | cytosol | 2.3.1.8 | WP_003666452.1 | -
Propionate kinase | ADP + Propanoyl phosphate ⇌ ATP + Propionate (n-C3:0) | cytosol | 2.7.2.15 | WP_003667663.1 or WP_003669174.1 | -
Propanediol dehydratase | (S)-Propane-1,2-diol → H2O + Propanal | cytosol | 4.2.1.28 | WP_003669197.1 and WP_003669198.1 and WP_012390623.1 | -
Sucrose hydrolyzing enzyme | H2O + Sucrose → D-Fructose + D-Glucose | cytosol | 3.2.1.48 | WP_003669116.1 or WP_003669620.1 | -
UDPglucose 4-epimerase | UDPglucose ⇌ UDPgalactose | cytosol | 5.1.3.2 | WP_003666351.1 | -
Uridine hydrolase | H2O + Uridine → D-Ribose + Uracil | cytosol | 3.2.2.3 | WP_003667955.1 or WP_003669060.1 or WP_003669659.1 | -
Xylose isomerase | D-Xylose ⇌ D-Xylulose | cytosol | 5.3.1.5 | - | -
Xylulokinase | ATP + D-Xylulose → ADP + H+ + D-Xylulose 5-phosphate | cytosol | 2.7.1.17 | WP_003667512.1 | -
Formyl-CoA Transferase | Formyl-CoA + Oxalate ⇌ Formate + Oxalyl-CoA | cytosol | 2.8.3.16 | - | -
Oxalyl-CoA decarboxylase | H+ + Oxalyl-CoA → CO2 + Formyl-CoA | cytosol | 4.1.1.8 | WP_011953416.1 | -
Glycerol-3-phosphate dehydrogenase (NADP) | Glycerol 3-phosphate + NADP+ ⇌ Dihydroxyacetone phosphate + H+ + NADPH | cytosol | 1.1.1.94 | WP_003667443.1 | -
Glycerol-3-phosphatase | Glycerol 3-phosphate + H2O → Glycerol + Phosphate | cytosol | 3.1.3.21 | WP_003667649.1 or WP_003667786.1 | -
Glycerol dehydrogenase | Glycerol + NAD+ → Dihydroxyacetone + H+ + NADH | cytosol | 1.1.1.6 | WP_003669325.1 | -
Glycerol kinase | ATP + Glycerol → ADP + Glycerol 3-phosphate + H+ | cytosol | 2.7.1.30 | WP_003667028.1 | -

Genes: WP_003667252.1, WP_012390489.1, WP_003669659.1, WP_003669467.1, WP_003666394.1, WP_003667622.1, WP_003667573.1, WP_003667540.1, WP_003667955.1, WP_003669060.1, WP_011953404.1, WP_011953367.1, WP_003667649.1, WP_003667786.1, WP_003669116.1, WP_003667443.1, WP_003667082.1, WP_011953582.1, WP_003667683.1, WP_003667896.1, WP_003668994.1, WP_003669325.1, WP_003667028.1, WP_003667982.1, WP_003666991.1, WP_003667314.1, WP_003668941.1, WP_003669620.1, WP_003667665.1, WP_003669421.1, WP_011953416.1, WP_003667497.1, WP_003667456.1, WP_003667663.1, WP_003669174.1, WP_003669197.1, WP_003669198.1, WP_012390623.1, WP_003669679.1, WP_003666452.1, WP_003667572.1, WP_003666594.1, WP_003666351.1, WP_003667512.1